Nitrogen metabolism in an organism or community that the file does not name
Subsystem of model_Cauris2020 (icakin/Candidas), a genome-scale metabolic model of an organism or community that the file does not name. It holds 8 reactions and 14 genes.

1. 2 L-Glutamate + NADP+ <=> L-Glutamine + 2-Oxoglutarate + NADPH + H+ (R00114__cyto), EC 1.4.1.13
   2 C00025_L-Glutamate + C00006_NADP+ ⇌ C00005_NADPH + C00026_2-Oxoglutarate + C00064_L-Glutamine + C00080_H+  (cytoplasmic)
   Genes: XP_025335158.1

2. L-Glutamate + NADP+ + H2O <=> 2-Oxoglutarate + Ammonia + NADPH + H+ (R00248__cyto), EC 1.4.1.4, 1.4.1.3, 1.4.1.13
   C00025_L-Glutamate + C00006_NADP+ + C00001 ⇌ C00014_Ammonia + C00005_NADPH + C00026_2-Oxoglutarate + C00080_H+  (cytoplasmic)
   Genes: XP_025335158.1 or XP_025337716.1

3. L-Glutamate + NAD+ + H2O <=> 2-Oxoglutarate + Ammonia + NADH + H+ (R00243__cyto), EC 1.4.1.2, 1.4.1.3, 1.4.1.14
   C00003_NAD+ + C00025_L-Glutamate + C00001 ⇌ C00014_Ammonia + C00026_2-Oxoglutarate + C00004_NADH + C00080_H+  (cytoplasmic)
   Genes: XP_025339257.1

4. Formamide + H2O <=> Formate + Ammonia (R00524__cyto), EC 3.5.1.49
   C00488_Formamide + C00001 ⇌ C00014_Ammonia + C00058_Formate  (cytoplasmic)
   Genes: XP_025336000.1

5. Carbamate <=> Ammonia + CO2 (R07316__cyto), EC 4.2.1.104, 3.5.1.110
   C01563_Carbamate ⇌ C00014_Ammonia + C00011  (cytoplasmic)
   Genes: XP_025336146.1 or XP_025336561.1 or XP_025337132.1 or XP_025338209.1 or XP_025338697.1 or XP_025338712.1

6. HCO3- + H+ <=> CO2 + H2O (R10092__cyto), EC 4.2.1.1
   C00080_H+ + C00288_HCO3- ⇌ C00011 + C00001  (cytoplasmic)
   Genes: XP_025336840.1

7. ATP + L-Glutamate + Ammonia => ADP + Orthophosphate + L-Glutamine (R00253__cyto), EC 6.3.1.2
   C00014_Ammonia + C00002_ATP + C00025_L-Glutamate → C00008_ADP + C00064_L-Glutamine + C00009_Orthophosphate  (cytoplasmic)
   Genes: XP_025334396.1

8. ATP + Carbamate <=> ADP + Carbamoyl phosphate (R01395__cyto), EC 2.7.2.2
   C01563_Carbamate + C00002_ATP ⇌ C00008_ADP + C00169_Carbamoyl phosphate  (cytoplasmic)
   Genes: XP_025336102.1 or XP_025337064.1